Coenzyme F420 Biosynthesis in an organism or community that the file does not name
Subsystem of 2015_09_22_model (marichards/methanococcus), a genome-scale metabolic model of an organism or community that the file does not name. It holds 9 reactions and 7 genes.

- H2O + 2 NADP + 4--1-D-Ribitylamino-5-aminouracil + p-hydroxyphenylpyruvate ⇌ 2 H+ + 2 NADPH + NH3 + Oxalate + 7,8-didemethyl-8-hydroxy-5-deazariboflavin in the cytosol. 7,8-didemethyl-8-hydroxy-5-deazariboflavin synthetase, encoded by mmp0876 and mmp0056.
- 7,8-didemethyl-8-hydroxy-5-deazariboflavin + lactyl-(2)-diphospho-(5')-guanosine ⇌ GMP + Coenzyme_F420-0[c0] in the cytosol. LPPG:Fo 2-phospho-L-lactate transferase, encoded by mmp0404.
- GTP + L-Glutamate + Coenzyme_F420-0[c0] ⇌ H+ + Phosphate + GDP + Coenzyme_F420-1[c0] in the cytosol. gamma-F420-0:gamma-L-glutamate ligase, encoded by mmp0937.
- GTP + L-Glutamate + Coenzyme_F420-1[c0] ⇌ H+ + Phosphate + Coenzyme F420 + GDP in the cytosol. gamma-F420-1:gamma-L-glutamate ligase, encoded by mmp0937.
- GTP + L-Glutamate + Coenzyme F420 ⇌ H+ + Phosphate + GDP + Coenzyme_F420-3[c0] in the cytosol. gamma-F420-2:gamma-L-glutamate ligase, encoded by mmp0170.
- H2O + NAD + L-Lactaldehyde ⇌ 2 H+ + NADH + L-Lactate in the cytosol. (S)-lactaldehyde:NAD+ oxidoreductase (EC 1.2.1.21, 1.2.1.22), encoded by mmp1487. KEGG R01446.
- GTP + L-Lactate ⇌ H+ + GDP + 2-phospho-L-lactate in the cytosol. 2-phospho-L-lactate synthase, no gene assigned.
- H+ + GTP + 2-phospho-L-lactate ⇌ PPi + lactyl-(2)-diphospho-(5')-guanosine in the cytosol. LPPG synthetase, encoded by mmp0117.
- NADH + Hydroxypyruvaldehyde phosphate ⇌ NAD + Glyceraldehyde3-phosphate in the cytosol. Hydroxypyruvaldehyde phosphate reductase, no gene assigned.

Genes: mmp0876, mmp0056, mmp1487, mmp0117, mmp0404, mmp0937, mmp0170